Organism: Bos taurus
Category: Metabolite Pathway / Metabolic
Propagated by homology from SMP0021199

Description:
A triglyceride (TG, triacylglycerol, TAG, or triacylglyceride) is an ester derived from glycerol and three fatty acids. Triglycerides are the main constituents of body fat in humans and other animals, as well as vegetable fat. They are also present in the blood to enable the bidirectional transference of adipose fat and blood glucose from the liver, and are a major component of human skin oils. (Wikipedia) De novo biosynthesis of triglycerides is also known as the phosphatidic acid pathway, and it is mainly associated with the liver and adipose tissue. All membrane-localized enzymes are coloured dark green in the image. First, dihydroxyacetone phosphate (or glycerone phosphate) from glycolysis is used by the cytosolic enzyme glycerol-3-phosphate dehydrogenase [NAD(+)] to synthesize sn-glycerol 3-phosphate. Second, the mitochondrial outer membrane enzyme glycerol-3-phosphate acyltransferase esterifies an acyl-group to the sn-1 position of sn-glycerol 3-phosphate to form 1-acyl-sn-glycerol 3-phosphate (lysophosphatidic acid or LPA). The next three steps are localized to the endoplasmic reticulum membrane. The enzyme 1-acyl-sn-glycerol-3-phosphate acyltransferase converts LPA into phosphatidic acid (1,2-diacyl-sn-glycerol 3-phosphate) by esterifying an acyl-group to the sn-2 position of the glycerol backbone. Next, magnesium-dependent phosphatidate phosphatase catalyzes the conversion of phosphatidic acid into diacylglycerol. Last, the enzyme diacylglycerol O-acyltransferase synthesizes triacylglycerol from diacylglycerol and a fatty acyl-CoA.

Reactions among these elements:
1. Dihydroxyacetone phosphate + NADH => Glycerol 3-phosphate + NAD; catalysed by Glycerol-3-phosphate dehydrogenase [NAD(+)], cytoplasmic (GPD1)
2. Palmitoleyl-CoA + Glycerol 3-phosphate => Coenzyme A + LysoPA(16:1(9Z)/0:0); catalysed by Glycerol-3-phosphate acyltransferase (GNPAT), glycerol-3-phosphate acyltransferase
3. LysoPA(16:1(9Z)/0:0) + Pentadecanoyl-CoA => Coenzyme A + PA(16:1(9Z)/15:0); catalysed by 1-Acyl-sn-glycerol-3-phosphate acyltransferase
4. PA(16:1(9Z)/15:0) + Water => DG(16:1(9Z)/15:0/0:0) + Phosphate; catalysed by Phosphatidate phosphatase
5. DG(16:1(9Z)/15:0/0:0) + Meadoyl-CoA => TG(16:1(9Z)/15:0/20:3(5Z,8Z,11Z)) + Coenzyme A; catalysed by Diacylglycerol O-acyltransferase

Proteins:
Glycerol-3-phosphate dehydrogenase [NAD(+)], cytoplasmic (GPD1, Q5EA88)

Metabolites:
Coenzyme A; DG(16:1(9Z)/15:0/0:0); Dihydroxyacetone phosphate; Glycerol 3-phosphate; Hydrogen Ion; LysoPA(16:1(9Z)/0:0); Meadoyl-CoA; NAD; NADH; PA(16:1(9Z)/15:0); Palmitoleyl-CoA; Pentadecanoyl-CoA; Phosphate; TG(16:1(9Z)/15:0/20:3(5Z,8Z,11Z)); Water

References:
PMID 16305752, PMID 16276094, PMID 11860120, PMID 19393038, PMID 11827942, PMID 12077321

Pathway: De Novo Triacylglycerol Biosynthesis TG(16:1(9Z)/15:0/20:3(5Z,8Z,11Z)) (SMP0154437)